Fatty acid biosynthesis in Enterobacter asburiae (strain LF7a)
Subsystem of Path2Models BMID000000141014, a genome-scale metabolic model of Enterobacter asburiae (strain LF7a). It holds 43 reactions and 15 genes.
The model assigns no subsystems; reactions are grouped by the KEGG pathway of their KEGG reaction, so a group may be only a fragment of its pathway. Arrows are two-way because the pipeline did not curate directions.

1. R07765 (MNXR1839_i), EC 1.3.1.93
   H(+) + NADH(2-) + (2E)-Octadecenoyl-[acp] <=> Octadecanoyl-[acyl-carrier protein] + NAD(+)  (intracellular)
   Genes: Entas_2349

2. Hexadecanoyl-[acyl-carrier protein]:malonyl-CoA C-acyltransferase(decarboxylating, oxoacyl- and enoyl-reducing) (MNXR1835_i), EC 1.3.1.9, 2.3.1.86
   H(+) + NADH(2-) + trans-Hexadec-2-enoyl-[acp] <=> NAD(+) + palmitoyl-[acyl-carrier protein]  (intracellular)
   Genes: Entas_2349

3. R07762 (MNXR36453_i), EC 2.3.1.179, 2.3.1.199, 2.3.1.41
   CO(2) + 3-Oxostearoyl-[acp] + holo-[acyl-carrier protein] <=> carboxyacetyl-[acyl-carrier protein] + palmitoyl-[acyl-carrier protein]  (intracellular)
   Genes: Entas_1628 or Entas_3044

4. Hexadecanoyl-[acyl-carrier protein:malonyl-CoA C-acyltransferase(decarboxylating, oxoacyl- and enoyl-reducing and thioester-hydrolysing) (MNXR1836_i), EC 1.3.1.10, 2.3.1.85
   H(+) + trans-Hexadec-2-enoyl-[acp] + NADPH <=> NADP(+) + palmitoyl-[acyl-carrier protein]  (intracellular)
   Genes: Entas_2349

5. R07763 (MNXR192_i), EC 1.1.1.100
   H(+) + 3-Oxostearoyl-[acp] + NADPH <=> 3-Hydroxyoctadecanoyl-[acp] + NADP(+)  (intracellular)
   Genes: Entas_1626 or Entas_2477

6. R07764 (MNXR148_i), EC 4.2.1.134
   H2O + (2E)-Octadecenoyl-[acp] <=> 3-Hydroxyoctadecanoyl-[acp]  (intracellular)
   Genes: Entas_0777

7. (3R)-3-Hydroxypalmitoyl-[acyl-carrier-protein]:NADP+ oxidoreductase (MNXR190_i), EC 1.1.1.100, 2.3.1.85, 2.3.1.86
   H(+) + 3-oxopalmitoyl-[acyl-carrier protein] + NADPH <=> (3R)-3-Hydroxypalmitoyl-[acyl-carrier protein] + NADP(+)  (intracellular)
   Genes: Entas_1626 or Entas_2477

8. (3R)-3-Hydroxypalmitoyl-[acyl-carrier-protein] hydro-lyase (MNXR146_i), EC 2.3.1.85, 2.3.1.86, 4.2.1.59, 4.2.1.61
   H2O + trans-Hexadec-2-enoyl-[acp] <=> (3R)-3-Hydroxypalmitoyl-[acyl-carrier protein]  (intracellular)
   Genes: Entas_0777 or Entas_1459

9. (3R)-3-Hydroxytetradecanoyl-[acyl-carrier-protein]:NADP+ oxidoreductase (MNXR188_i), EC 1.1.1.100, 2.3.1.85, 2.3.1.86
   H(+) + 3-Oxotetradecanoyl-[acp] + NADPH <=> (3R)-3-Hydroxytetradecanoyl-[acyl-carrier protein] + NADP(+)  (intracellular)
   Genes: Entas_1626 or Entas_2477

10. (3R)-3-Hydroxypalmitoyl-[acyl-carrier-protein] hydro-lyase (MNXR144_i), EC 2.3.1.85, 2.3.1.86, 4.2.1.59, 4.2.1.61
   H2O + trans-Tetradec-2-enoyl-[acp] <=> (3R)-3-Hydroxytetradecanoyl-[acyl-carrier protein]  (intracellular)
   Genes: Entas_0777 or Entas_1459

11. (3R)-3-Hydroxydodecanoyl-[acyl-carrier-protein]:NADP+ oxidoreductase (MNXR186_i), EC 1.1.1.100, 2.3.1.85, 2.3.1.86
   H(+) + 3-Oxododecanoyl-[acp] + NADPH <=> (R)-3-Hydroxydodecanoyl-[acp] + NADP(+)  (intracellular)
   Genes: Entas_1626 or Entas_2477

12. (3R)-3-Hydroxybutanoyl-[acyl-carrier-protein] hydro-lyase (MNXR142_i), EC 2.3.1.85, 2.3.1.86, 4.2.1.58, 4.2.1.59, 4.2.1.60, 4.2.1.61
   H2O + trans-Dodec-2-enoyl-[acp] <=> (R)-3-Hydroxydodecanoyl-[acp]  (intracellular)
   Genes: Entas_0777 or Entas_1459

13. (3R)-3-Hydroxydecanoyl-[acyl-carrier-protein]:NADP+ oxidoreductase (MNXR185_i), EC 1.1.1.100, 2.3.1.85, 2.3.1.86
   H(+) + 3-Oxodecanoyl-[acp] + NADPH <=> (3R)-3-Hydroxydecanoyl-[acyl-carrier protein] + NADP(+)  (intracellular)
   Genes: Entas_1626 or Entas_2477

14. (3R)-3-Hydroxybutanoyl-[acyl-carrier-protein] hydro-lyase (MNXR141_i), EC 2.3.1.85, 2.3.1.86, 4.2.1.58, 4.2.1.59, 4.2.1.60, 4.2.1.61
   H2O + trans-Dec-2-enoyl-[acp] <=> (3R)-3-Hydroxydecanoyl-[acyl-carrier protein]  (intracellular)
   Genes: Entas_0777 or Entas_1459

15. (3R)-3-Hydroxyoctanoyl-[acyl-carrier-protein]:NADP+ oxidoreductase (MNXR196_i), EC 1.1.1.100, 2.3.1.85, 2.3.1.86
   H(+) + 3-Oxooctanoyl-[acp] + NADPH <=> (3R)-3-Hydroxyoctanoyl-[acyl-carrier protein] + NADP(+)  (intracellular)
   Genes: Entas_1626 or Entas_2477

16. (3R)-3-Hydroxybutanoyl-[acyl-carrier-protein] hydro-lyase (MNXR152_i), EC 2.3.1.85, 2.3.1.86, 4.2.1.58, 4.2.1.59, 4.2.1.61
   H2O + trans-Oct-2-enoyl-[acp] <=> (3R)-3-Hydroxyoctanoyl-[acyl-carrier protein]  (intracellular)
   Genes: Entas_0777 or Entas_1459

17. (3R)-3-Hydroxyhexanoyl-[acyl-carrier-protein]:NADP+ oxidoreductase (MNXR195_i), EC 1.1.1.100, 2.3.1.85, 2.3.1.86
   H(+) + 3-Oxohexanoyl-[acp] + NADPH <=> (R)-3-Hydroxyhexanoyl-[acp] + NADP(+)  (intracellular)
   Genes: Entas_1626 or Entas_2477

18. (3R)-3-Hydroxybutanoyl-[acyl-carrier-protein] hydro-lyase (MNXR151_i), EC 2.3.1.85, 2.3.1.86, 4.2.1.58, 4.2.1.59
   H2O + trans-Hex-2-enoyl-[acp] <=> (R)-3-Hydroxyhexanoyl-[acp]  (intracellular)
   Genes: Entas_0777 or Entas_1459

19. (3R)-3-Hydroxybutanoyl-[acyl-carrier protein]:NADP+ oxidoreductase (MNXR15709_i), EC 1.1.1.100, 2.3.1.85, 2.3.1.86
   H(+) + acetoacetyl-[acyl-carrier protein] + NADPH <=> NADP(+) + (3R)-3-Hydroxybutanoyl-[acyl-carrier protein]  (intracellular)
   Genes: Entas_1626 or Entas_2477

20. (3R)-3-Hydroxybutanoyl-[acyl-carrier-protein] hydro-lyase (MNXR7646_i), EC 4.2.1.58, 4.2.1.59
   H2O + But-2-enoyl-[acyl-carrier protein] <=> (3R)-3-Hydroxybutanoyl-[acyl-carrier protein]  (intracellular)
   Genes: Entas_0777 or Entas_1459

21. Tetradecanoyl-[acyl-carrier protein]:malonyl-CoA C-acyltransferase(decarboxylating, oxoacyl- and enoyl-reducing and thioester-hydrolysing) (MNXR1832_i), EC 1.3.1.10, 2.3.1.85
   H(+) + trans-Tetradec-2-enoyl-[acp] + NADPH <=> NADP(+) + myristoyl-[acyl-carrier protein]  (intracellular)
   Genes: Entas_2349

22. Tetradecanoyl-[acyl-carrier protein]:malonyl-[acyl-carrier-protein] C-acyltransferase (decarboxylating) (MNXR36129_i), EC 2.3.1.179, 2.3.1.180, 2.3.1.41, 2.3.1.85, 2.3.1.86
   CO(2) + 3-oxopalmitoyl-[acyl-carrier protein] + holo-[acyl-carrier protein] <=> carboxyacetyl-[acyl-carrier protein] + myristoyl-[acyl-carrier protein]  (intracellular)
   Genes: Entas_1628 or Entas_3044

23. Acyl-[acyl-carrier-protein]:malonyl-[acyl-carrier-protein] C-acyltransferase (decarboxylating) (MNXR36022_i), EC 2.3.1.179, 2.3.1.180, 2.3.1.41, 2.3.1.85, 2.3.1.86
   acetyl-[acyl-carrier protein] + carboxyacetyl-[acyl-carrier protein] <=> acetoacetyl-[acyl-carrier protein] + CO(2) + holo-[acyl-carrier protein]  (intracellular)
   Genes: Entas_1624 or Entas_3044 or Entas_1628

24. acetyl-CoA:[acyl-carrier-protein] S-acetyltransferase (MNXR35617_i), EC 2.3.1.179, 2.3.1.180, 2.3.1.38, 2.3.1.41, 2.3.1.85, 2.3.1.86
   CoA + acetyl-[acyl-carrier protein] <=> acetyl-CoA(4-) + holo-[acyl-carrier protein]  (intracellular)
   Genes: Entas_1624

25. dodecanoyl-[acyl-carrier-protein]:malonyl-[acyl-carrier-protein] C-acyltransferase (decarboxylating) (MNXR54913_i), EC 2.3.1.179, 2.3.1.180, 2.3.1.41, 2.3.1.85, 2.3.1.86
   CO(2) + 3-Oxotetradecanoyl-[acp] + holo-[acyl-carrier protein] <=> carboxyacetyl-[acyl-carrier protein] + a dodecanoyl-[acp]  (intracellular)
   Genes: Entas_1628 or Entas_3044

26. Dodecanoyl-[acyl-carrier protein]:malonyl-CoA C-acyltransferase(decarboxylating, oxoacyl- and enoyl-reducing) (MNXR55308_i), EC 1.3.1.9, 2.3.1.86
   H(+) + NADH(2-) + trans-Dodec-2-enoyl-[acp] <=> a dodecanoyl-[acp] + NAD(+)  (intracellular)
   Genes: Entas_2349

27. Dodecanoyl-[acyl-carrier protein]: malonyl-CoA C-acyltransferase(decarboxylating, oxoacyl- and enoyl-reducing and thioester-hydrolysing) (MNXR55309_i), EC 1.3.1.10, 2.3.1.85
   H(+) + trans-Dodec-2-enoyl-[acp] + NADPH <=> NADP(+) + a dodecanoyl-[acp]  (intracellular)
   Genes: Entas_2349

28. Decanoyl-[acyl-carrier protein]:malonyl-CoA C-acyltransferase(decarboxylating, oxoacyl- and enoyl-reducing and thioester-hydrolysing) (MNXR1826_i), EC 1.3.1.10, 2.3.1.85
   H(+) + trans-Dec-2-enoyl-[acp] + NADPH <=> decanoyl-[acyl-carrier protein] + NADP(+)  (intracellular)
   Genes: Entas_2349

29. Decanoyl-[acyl-carrier protein]:malonyl-[acyl-carrier-protein] C-acyltransferase (decarboxylating) (MNXR36128_i), EC 2.3.1.179, 2.3.1.180, 2.3.1.41, 2.3.1.85, 2.3.1.86
   CO(2) + 3-Oxododecanoyl-[acp] + holo-[acyl-carrier protein] <=> decanoyl-[acyl-carrier protein] + carboxyacetyl-[acyl-carrier protein]  (intracellular)
   Genes: Entas_1628 or Entas_3044

30. Decanoyl-[acyl-carrier protein]:malonyl-CoA C-acyltransferase(decarboxylating, oxoacyl- and enoyl-reducing) (MNXR1825_i), EC 1.3.1.9, 2.3.1.86
   H(+) + NADH(2-) + trans-Dec-2-enoyl-[acp] <=> decanoyl-[acyl-carrier protein] + NAD(+)  (intracellular)
   Genes: Entas_2349

31. Tetradecanoyl-[acyl-carrier protein]:malonyl-CoA C-acyltransferase(decarboxylating, oxoacyl- and enoyl-reducing) (MNXR1831_i), EC 1.3.1.9, 2.3.1.86
   H(+) + NADH(2-) + trans-Tetradec-2-enoyl-[acp] <=> myristoyl-[acyl-carrier protein] + NAD(+)  (intracellular)
   Genes: Entas_2349

32. Octanoyl-[acyl-carrier protein]:malonyl-CoA C-acyltransferase(decarboxylating, oxoacyl- and enoyl-reducing) (MNXR1847_i), EC 1.3.1.9, 2.3.1.86
   H(+) + NADH(2-) + trans-Oct-2-enoyl-[acp] <=> NAD(+) + octanoyl-[acyl-carrier protein]  (intracellular)
   Genes: Entas_2349

33. Hexanoyl-[acyl-carrier protein]:malonyl-CoA C-acyltransferase(decarboxylating, oxoacyl- and enoyl-reducing) (MNXR1845_i), EC 1.3.1.9, 2.3.1.86
   H(+) + NADH(2-) + trans-Hex-2-enoyl-[acp] <=> Hexanoyl-[acp] + NAD(+)  (intracellular)
   Genes: Entas_2349

34. hexanoyl-[acyl-carrier protein]:malonyl-[acyl-carrier-protein] C-acyltransferase (decarboxylating) (MNXR36126_i), EC 2.3.1.179, 2.3.1.180, 2.3.1.41, 2.3.1.85, 2.3.1.86
   CO(2) + 3-Oxooctanoyl-[acp] + holo-[acyl-carrier protein] <=> carboxyacetyl-[acyl-carrier protein] + Hexanoyl-[acp]  (intracellular)
   Genes: Entas_1628 or Entas_3044

35. Hexanoyl-[acyl-carrier protein]:oxoacyl- and enoyl-reducing and thioester-hydrolysing) (MNXR1846_i), EC 1.3.1.10, 2.3.1.85
   H(+) + trans-Hex-2-enoyl-[acp] + NADPH <=> Hexanoyl-[acp] + NADP(+)  (intracellular)
   Genes: Entas_2349

36. Octanoyl-[acyl-carrier protein]:malonyl-CoA C-acyltransferase(decarboxylating, oxoacyl- and enoyl-reducing and thioester-hydrolysing) (MNXR1848_i), EC 1.3.1.10, 2.3.1.85
   H(+) + trans-Oct-2-enoyl-[acp] + NADPH <=> NADP(+) + octanoyl-[acyl-carrier protein]  (intracellular)
   Genes: Entas_2349

37. Butyryl-[acyl-carrier protein]:malonyl-CoA C-acyltransferase(decarboxylating, oxoacyl- and enoyl-reducing and thioester-hydrolysing) (MNXR1844_i), EC 1.3.1.10
   H(+) + But-2-enoyl-[acyl-carrier protein] + NADPH <=> Butyryl-[acp] + NADP(+)  (intracellular)
   Genes: Entas_2349

38. butyryl-[acyl-carrier protein]:malonyl-[acyl-carrier-protein] C-acyltransferase (decarboxylating) (MNXR36125_i), EC 2.3.1.179, 2.3.1.180, 2.3.1.41, 2.3.1.85, 2.3.1.86
   CO(2) + 3-Oxohexanoyl-[acp] + holo-[acyl-carrier protein] <=> carboxyacetyl-[acyl-carrier protein] + Butyryl-[acp]  (intracellular)
   Genes: Entas_1628 or Entas_3044

39. Butyryl-[acyl-carrier protein]:malonyl-CoA C-acyltransferase(decarboxylating, oxoacyl- and enoyl-reducing) (MNXR1843_i), EC 1.3.1.9, 2.3.1.86
   H(+) + NADH(2-) + But-2-enoyl-[acyl-carrier protein] <=> Butyryl-[acp] + NAD(+)  (intracellular)
   Genes: Entas_2349

40. Octanoyl-[acyl-carrier protein]:malonyl-[acyl-carrier-protein] C-acyltransferase (decarboxylating) (MNXR36127_i), EC 2.3.1.179, 2.3.1.180, 2.3.1.41, 2.3.1.85, 2.3.1.86
   CO(2) + 3-Oxodecanoyl-[acp] + holo-[acyl-carrier protein] <=> carboxyacetyl-[acyl-carrier protein] + octanoyl-[acyl-carrier protein]  (intracellular)
   Genes: Entas_1628 or Entas_3044

41. Malonyl-CoA:[acyl-carrier-protein] S-malonyltransferase (MNXR35619_i), EC 2.3.1.0, 2.3.1.39, 2.3.1.85, 2.3.1.86
   CoA + carboxyacetyl-[acyl-carrier protein] <=> malonyl-CoA(5-) + holo-[acyl-carrier protein]  (intracellular)
   Genes: Entas_1625 or Entas_4054

42. Acetyl-CoA:carbon-dioxide ligase (ADP-forming) (MNXR358_i), EC 6.4.1.2
   H(+) + malonyl-CoA(5-) + ADP + phosphate <=> acetyl-CoA(4-) + ATP + bicarbonate  (intracellular)
   Genes: Entas_0782 or Entas_3037 or Entas_3946 or Entas_3947

43. Palmitate:CoA ligase (AMP-forming) (MNXR2003_i), EC 6.2.1.12, 6.2.1.3
   diphosphate(3-) + AMP + palmitoyl-CoA <=> palmitate + CoA + ATP  (intracellular)
   Genes: Entas_2513

Genes: Entas_2349, Entas_0777, Entas_1628, Entas_3044, Entas_1626, Entas_2477, Entas_1624, Entas_1459, Entas_1625, Entas_4054, Entas_2513, Entas_0782, Entas_3037, Entas_3946, Entas_3947